Nitrogen metabolism in Acinetobacter sp. NIPH 284
Subsystem of 1217704.0 (lanl/friendlyNets), a genome-scale metabolic model of Acinetobacter sp. NIPH 284. It holds 4 reactions and 4 genes.
The model file names no subsystems; reactions are grouped by the subsystem or pathway that their identifiers have in BiGG, VMH, KEGG or MetaCyc, so a group may be only a fragment of its pathway.

reaction | equation | compartment | EC | gene rule | PMID
ammonium-hydroxide:NADP+ oxidoreductase | 3 NADH + 5 H+ + Nitrite => 2 H2O + 3 NAD + NH3 | cytosol | 1.6.6.-, 1.7.1.15, 1.7.1.4 | ENW82140.1 and (ENW82141.1 or ENW82142.1) | -
carbonate hydro-lyase (carbon-dioxide-forming) | H+ + H2CO3 <=> H2O + CO2 | cytosol | 4.2.1.1 | ENW83998.1 | -
Nitrite reductase (NAD(P)H) | 3 NADPH + 5 H+ + Nitrite => 2 H2O + 3 NADP + NH3 | cytosol | 1.7.1.4 | ENW82141.1 or ENW82142.1 | -
carbamate hydro-lyase | Carbamate + 2 H+ => CO2 + NH3 | cytosol | 3.5.1.110, 4.2.1.104 | - | -

Genes: ENW82140.1, ENW82141.1, ENW82142.1, ENW83998.1